Cardiolipin Biosynthesis CL(15:0/19:0/23:0/24:0) (SMP0222071)

Organism: Homo sapiens
Category: Metabolite Pathway / Metabolic

Description
Cardiolipin (CL) is an important component of the inner mitochondrial membrane where it constitutes about 20% of the total lipid composition. It is essential for the optimal function of numerous enzymes that are involved in mitochondrial energy metabolism (Wikipedia). Cardiolipin biosynthesis occurs mainly in the mitochondria, but there also exists an alternative synthesis route for CDP-diacylglycerol that takes place in the endoplasmic reticulum. This second route may supplement this pathway. All membrane-localized enzymes are coloured dark green in the image. First, dihydroxyacetone phosphate (or glycerone phosphate) from glycolysis is used by the cytosolic enzyme glycerol-3-phosphate dehydrogenase [NAD(+)] to synthesize sn-glycerol 3-phosphate. Second, the mitochondrial outer membrane enzyme glycerol-3-phosphate acyltransferase esterifies an acyl-group to the sn-1 position of sn-glycerol 3-phosphate to form 1-acyl-sn-glycerol 3-phosphate (lysophosphatidic acid or LPA). Third, the enzyme 1-acyl-sn-glycerol-3-phosphate acyltransferase converts LPA into phosphatidic acid (PA or 1,2-diacyl-sn-glycerol 3-phosphate) by esterifying an acyl-group to the sn-2 position of the glycerol backbone. PA is then transferred to the inner mitochondrial membrane to continue cardiolipin synthesis. Fourth, magnesium-dependent phosphatidate cytidylyltransferase catalyzes the conversion of PA into CDP-diacylglycerol. Fifth, CDP-diacylglycerol--glycerol-3-phosphate 3-phosphatidyltransferase synthesizes phosphatidylglycerophosphate (PGP). Sixth, phosphatidylglycerophosphatase and protein-tyrosine phosphatase dephosphorylates PGP to form phosphatidylglycerol (PG). Last, cardiolipin synthase catalyzes the synthesis of cardiolipin by transferring a phosphatidyl group from a second CDP-diacylglycerol to PG. It requires a divalent metal cation cofactor.

Reactions among these elements
1. Dihydroxyacetone phosphate + NADH => Glycerol 3-phosphate + NAD; catalyst: Glycerol-3-phosphate dehydrogenase [NAD(+)], cytoplasmic (GPD1)
2. CDP-DG(15:0/15:0) + Glycerol 3-phosphate => PGP(15:0/15:0) + Cytidine monophosphate; catalyst: CDP-diacylglycerol--glycerol-3-phosphate 3-phosphatidyltransferase, mitochondrial

Proteins
Glycerol-3-phosphate dehydrogenase [NAD(+)], cytoplasmic (GPD1, P21695); 1-Acyl-sn-glycerol-3-phosphate acyltransferase epsilon (AGPAT5, Q9NUQ2); Phosphatidate cytidylyltransferase 2 (CDS2, O95674); CDP-diacylglycerol--glycerol-3-phosphate 3-phosphatidyltransferase, mitochondrial (PGS1, Q32NB8); Phosphatidylglycerophosphatase and protein-tyrosine phosphatase 1 (PTPMT1, Q8WUK0); Cardiolipin synthase (CRLS1, Q9UJA2); Glycerol-3-phosphate acyltransferase

Genes in the diagram
GPAM

Metabolites
CDP-DG(15:0/15:0); Coenzyme A; Cytidine monophosphate; Cytidine triphosphate; Dihydroxyacetone phosphate; Glycerol 3-phosphate; Hydrogen Ion; LysoPA(15:0/0:0); NAD; NADH; Oleoyl-CoA; PA(15:0/15:0); PG(16:0/16:0); PGP(15:0/15:0); Phosphate; Pyrophosphate; Tetradecanoyl-CoA ; Water

References
PMID 16678169, PMID 21173190, PMID 22409430, PMID 18238778, PMID 16460752, PMID 24549054, PMID 7772607, PMID 14702039, PMID 17974005